One subsystem of 550.0 (lanl/friendlyNets), a genome-scale metabolic model of Enterobacter cloacae: 3 reactions and 4 genes.
The model file names no subsystems; reactions are grouped by the subsystem or pathway that their identifiers have in BiGG, VMH, KEGG or MetaCyc, so a group may be only a fragment of its pathway.

1. L-aspartate 1-carboxy-lyase (beta-alanine-forming), EC 4.1.1.11, 4.1.1.15
   L-Aspartate + H+ => CO2 + beta-Alanine  (cytosol)
   Genes: UYT29017.1

2. 3-aminopropanal:NAD+ oxidoreductase, EC 1.2.1.-, 1.2.1.19, 1.2.1.3
   NADH + 2 H+ + beta-Alanine <=> 3-Aminopropanal + H2O + NAD  (cytosol)
   Genes: UYT29555.1 or UYT29202.1

3. (R)-Pantoate:beta-alanine ligase (AMP-forming), EC 6.3.2.1
   ATP + beta-Alanine + Pantoate => PPi + AMP + 2 H+ + PAN  (cytosol)
   Genes: UYT29016.1

Subsystem: beta-Alanine metabolism